One subsystem of Model Exported from COBRA Toolbox (hongzhonglu/yeast_GEM_multi_omics_analysis), a genome-scale metabolic model of Saccharomyces cerevisiae S288C: 8 reactions and 21 genes.

1. 1,3-beta-glucan synthase
   UDP-D-glucose -> (1->3)-beta-D-glucan + H+ + UDP  (cytoplasm)
   Genes: (RHO1 [YPR165W] and FKS1 [YLR342W]) or (RHO1 [YPR165W] and GSC2 [YGR032W]) or (RHO1 [YPR165W] and FKS3 [YMR306W])
   Note: MetaNetX ID curated (PR #220)

2. 1,6-beta-glucan synthase
   UDP-D-glucose -> (1->6)-beta-D-glucan + H+ + UDP  (cytoplasm)
   Genes: SKN1 [YGR143W] or KRE6 [YPR159W]

3. alpha,alpha-trehalase
   H2O + trehalose -> 2 D-glucose  (cytoplasm)
   Genes: ATH1 [YPR026W] or NTH2 [YBR001C]

4. alpha,alpha-trehalose-phosphate synthase (UDP-forming)
   D-glucose 6-phosphate + UDP-D-glucose -> alpha,alpha-trehalose 6-phosphate + H+ + UDP  (cytoplasm)
   Genes: (TPS1 [YBR126C] and TPS2 [YDR074W] and TSL1 [YML100W]) or (TPS1 [YBR126C] and TPS2 [YDR074W] and TPS3 [YMR261C])
   Note: MetaNetX ID curated (PR #220)

5. trehalose-phosphatase
   alpha,alpha-trehalose 6-phosphate + H2O -> phosphate + trehalose  (cytoplasm)
   Genes: (TPS1 [YBR126C] and TPS2 [YDR074W] and TSL1 [YML100W]) or (TPS1 [YBR126C] and TPS2 [YDR074W] and TPS3 [YMR261C])

6. exo-1,3-beta-glucan glucohydrase
   (1->3)-beta-D-glucan + H2O -> D-glucose  (cytoplasm)
   Genes: EXG2 [YDR261C] or BGL2 [YGR282C] or EXG1 [YLR300W] or DSE4 [YNR067C] or SPR1 [YOR190W]

7. glycogen (starch) synthase
   UDP-D-glucose -> glycogen + H+ + UDP  (cytoplasm)
   Genes: (GSY1 [YFR015C] and GLG2 [YJL137C]) or (GSY1 [YFR015C] and GLG1 [YKR058W]) or (GLG2 [YJL137C] and GSY2 [YLR258W]) or (GLG1 [YKR058W] and GSY2 [YLR258W])
   Note: MetaNetX ID curated (PR #220) | model.S(610,399) curated (PR #222)

8. alpha-glucosidase
   H2O + 6-O-alpha-D-glucopyranosyl-D-fructofuranose -> D-fructose + D-glucose  (cytoplasm)

Genes: RHO1, FKS1, GSC2, FKS3, SKN1, KRE6, ATH1, NTH2, TPS1, TPS2, TSL1, TPS3, EXG2, BGL2, EXG1, DSE4, SPR1, GSY1, GLG2, GLG1, GSY2

Subsystem: Starch and sucrose metabolism